A KEGG organism pathway
Organism: Dolichospermum sp. DL01 (Prokaryotes > Bacteria > Cyanobacteriota > Dolichospermum)
Derived from the reference map by orthology, which does not show that the pathway is active here.
Only part of this genome's gene assignments is listed here.

[Interactions and regulation (reference wiring, genes placed by orthology)]
* HEQ26_21730 [nblS] activates HEQ26_06370 [nblR] by phosphorylation.

[Genes]
* cydB (HEQ26_20295): cytochrome bd ubiquinol oxidase subunit II [K00426; EC 7.1.1.7]
* HEQ26_07570: alkaline phosphatase [K01077; EC 3.1.3.1]
* glsA (HEQ26_05440): glutaminase [K01425; EC 3.5.1.2]
* kdpA (HEQ26_04155): potassium-transporting ATPase potassium-binding subunit [K01546]
* kdpA (HEQ26_17875): potassium-transporting ATPase potassium-binding subunit [K01546]
* kdpB (HEQ26_04160): potassium-transporting ATPase ATP-binding subunit [K01547; EC 7.2.2.6]
* kdpB (HEQ26_17880): potassium-transporting ATPase ATP-binding subunit [K01547; EC 7.2.2.6]
* kdpC (HEQ26_04170): potassium-transporting ATPase KdpC subunit [K01548]
* kdpC (HEQ26_17890): potassium-transporting ATPase KdpC subunit [K01548]
* wecB (HEQ26_16410): UDP-N-acetylglucosamine 2-epimerase (non-hydrolysing) [K01791; EC 5.1.3.14]
* glnA (HEQ26_06780): glutamine synthetase [K01915; EC 6.3.1.2]
* dnaA (HEQ26_00005): chromosomal replication initiator protein [K02313]
* HEQ26_21730: cell wall metabolism sensor histidine kinase WalK [K07769; EC 2.7.13.3]
* HEQ26_06370: response regulator transcription factor [K11332]
* HEQ26_18775: GAF domain-containing protein [K11354; EC 2.7.13.3]
* HEQ26_21050: TRAP transporter substrate-binding protein [K11688]

The pathway described above: Two-component system - Dolichospermum sp. DL01
KEGG pathway doc02020
Class: Environmental Information Processing > Signal transduction
